One subsystem of AGORA2 Salmonella enterica subsp enterica serovar Hadar str 2011K 0112, a genome-scale metabolic model of Salmonella enterica subsp enterica serovar Hadar str 2011K 0112, version 2.01: 36 reactions and 31 genes.

- ATP + Cobinamide + proton <-> Adenosyl cobinamide + triphosphate(5-) in the cytosol. Cobinamide adenyltransferase (EC 2.5.1.17), encoded by B388_RS0109910.
- Adenosyl cobinamide + ATP -> Adenosyl cobinamide phosphate + ADP + proton in the cytosol. Adenosyl cobinamide kinase (EC 2.7.1.156), encoded by B388_RS0113310 or (WP_000951814.1 or B388_RS0100755).
- Adenosyl cobinamide phosphate + GTP + proton -> Adenosine-GDP-cobinamide + Diphosphate in the cytosol. Adenosyl cobinamide phosphate guanyltransferase (EC 2.7.1.156), encoded by 1212559.4.2687_35.peg.
- Adenosine-GDP-cobinamide + N1-(alpha-D-ribosyl)-5,6-dimethylbenzimidazole -> Adenosylcobalamin + GMP + proton in the cytosol. Adenosylcobalamin 5-phosphate synthase (EC 3.1.3.73), encoded by 1212559.4.2685_37.peg or 1212559.4.2686_37.peg.
- Adenosyl cobinamide + GTP -> Adenosyl cobinamide phosphate + GDP + proton in the cytosol. Adenosyl cobinamide kinase (GTP) (EC 2.7.1.156), encoded by B388_RS0113310 or (B388_RS0100755 or WP_000951814.1).
- 2 Cob(I)alamin + proton + Nicotinamide adenine dinucleotide <-> 2 Cob(II)alamin + Nicotinamide adenine dinucleotide - reduced in the cytosol. NADH cobIIalamin oxidoreductase (EC 1.16.1.4), encoded by B388_RS0113485.
- S-Adenosyl-L-methionine + cobalt-precorrin 3 -> S-Adenosyl-L-homocysteine + cobalt-precorrin 4 in the cytosol. precorrin-3B C17-methyltransferase (EC 2.1.1.131), encoded by 1212559.4.2696_9.peg or 1212559.4.2697_9.peg.
- S-Adenosyl-L-methionine + Precorrin 1 <-> S-Adenosyl-L-homocysteine + dihydrosirohydrochlorin in the cytosol. S adenosyl L methionine precorrin 1 C methyltransferase, encoded by B388_RS0121455.
- S-Adenosyl-L-methionine + Uroporphyrinogen III <-> S-Adenosyl-L-homocysteine + proton + Precorrin 1 in the cytosol. S adenosyl L methionine uroporphyrinogen III C methyltransferase, encoded by B388_RS0121455.
- S-Adenosyl-L-methionine + dihydrosirohydrochlorin -> S-Adenosyl-L-homocysteine + proton + Precorrin 3 A in the cytosol. precorrin-2 C20-methyltransferase (EC 2.1.1.130), encoded by 1212559.4.2693.peg.
- dihydrosirohydrochlorin + Nicotinamide adenine dinucleotide -> proton + Nicotinamide adenine dinucleotide - reduced + sirohydrochlorin in the cytosol. sirohydrochlorin dehydrogenase (NAD) (EC 1.3.1.76, 2.1.1.107), encoded by 1212559.4.4361_1_2.peg or 1212559.4.4361_1_2.peg.
- Co2+ + sirohydrochlorin -> cobalt-precorrin 2 + proton in the cytosol. sirohydrochlorin cobaltochelatase, irreversible (EC 4.99.1.3), encoded by 1212559.4.2694_3.peg.
- Fe2+ + sirohydrochlorin -> 3 proton + Siroheme in the cytosol. sirohydrochlorin ferrochelatase (EC 2.1.1.107, 1.3.1.76, 4.99.1.4), encoded by B388_RS0121455 or B388_RS0113345.
- S-Adenosyl-L-methionine + cobalt-precorrin 4 -> S-Adenosyl-L-homocysteine + cobalt-precorrin 5 + proton in the cytosol. precorrin-4 C11-methyltransferase (EC 2.1.1.133), no gene assigned.
- S-Adenosyl-L-methionine + cobalt-precorrin 5 + Water -> Acetaldehyde + S-Adenosyl-L-homocysteine + cobalt-precorrin 6 + proton in the cytosol. precorrin-5 C1-methyltransferase (EC 2.1.1.-), no gene assigned.
- cobalt-precorrin 6 + proton + Nicotinamide adenine dinucleotide phosphate - reduced -> cobalt-dihydro-precorrin 6 + Nicotinamide adenine dinucleotide phosphate in the cytosol. precorrin-6A reductase (EC 1.3.1.54), encoded by 1212559.4.2695_15.peg.
- 2 S-Adenosyl-L-methionine + cobalt-dihydro-precorrin 6 -> 2 S-Adenosyl-L-homocysteine + Carbon dioxide + cobalt-precorrin 8 + proton in the cytosol. precorrin-6Y C5,15-methyltransferase (decarboxylating) (EC 2.1.1.132), encoded by 1212559.4.2700_21.peg.
- cobalt-precorrin 8 <-> Cobyrinate in the cytosol. precorrin-8X methylmutase (EC 5.4.1.2), encoded by 1212559.4.2702_24.peg.
- 2 ATP + Cobyrinate + 2 L-glutamine + Water -> 2 ADP + Cob(II)yrinate a,c diamide + 2 L-glutamate + proton + Diphosphate in the cytosol. Cob(II)yrinate a,c-diamide synthase (glutamine-hydrolysing) (EC 6.3.1.-), encoded by 1212559.4.2704_27.peg.
- 2 Cob(II)yrinate a,c diamide + Nicotinamide adenine dinucleotide - reduced -> 2 Cob(I)yrinate a,c diamide + proton + Nicotinamide adenine dinucleotide in the cytosol. cob(II)yrinic acid a,c-diamide reductase (EC 1.16.8.1), no gene assigned.
- ATP + Cob(I)yrinate a,c diamide + proton -> Adenosyl cobyrinate diamide + triphosphate(5-) in the cytosol. cob(I)yrinic acid a,c-diamide adenosyltransferase (EC 2.5.1.17), encoded by 1212559.4.2001_31.peg or 1212559.4.2719_31.peg.
- Adenosyl cobyrinate diamide + 4 ATP + 4 L-glutamine + 4 Water -> adenosyl-cobyric acid + 4 ADP + 4 L-glutamate + 4 proton + 4 hydrogenphosphate in the cytosol. adenosylcobyric acid synthase (glutamine-hydrolysing) (EC 6.3.5.10), encoded by 1212559.4.2688.peg.
- adenosyl-cobyric acid + 1-Aminopropan-2-ol + ATP -> Adenosyl cobinamide + ADP + proton + hydrogenphosphate in the cytosol. adenosylcobinamide-phosphate synthase (EC 6.3.1.10), encoded by 1212559.4.1806.peg.
- adenosyl-cobyric acid + D-1-Aminopropan-2-ol O-phosphate + ATP -> Adenosyl cobinamide phosphate + ADP + proton + hydrogenphosphate in the cytosol. adenosylcobinamide-phosphate synthase (EC 6.3.1.10), encoded by 1212559.4.2703_33.peg.
- S-Adenosyl-L-methionine + Cobalt-precorrin-5b -> S-Adenosyl-L-homocysteine + cobalt-precorrin 6 in the cytosol. Precorrin-5 C1-methyltransferase, step 2, encoded by 1212559.4.2701_13.peg.
- 2 S-Adenosyl-L-methionine + Coproporphyrinogen III -> 2 Carbon dioxide + 2 5-Deoxyadenosine + 2 L-methionine + Protoporphyrinogen IX in the cytosol. Oxygen Independent coproporphyrinogen-III oxidase (EC 1.3.99.22), encoded by B388_RS0116120.
- 3 Fumarate + Protoporphyrinogen IX -> Protoporphyrin + 3 Succinate in the cytosol. protoporphyrinogen oxidase (anaerobic) (EC 1.3.3.4), encoded by B388_RS0119470.
- ATP + L-threonine -> ADP + proton + L-Threonine O-3-phosphate in the cytosol. L threonine kinase (EC 2.7.1.177), no gene assigned.
- proton + L-Threonine O-3-phosphate -> D-1-Aminopropan-2-ol O-phosphate + Carbon dioxide in the cytosol. threonine-phosphate decarboxylase (EC 4.1.1.81), encoded by 1212559.4.1034.peg.
- S-Adenosyl-L-methionine + Precorrin 3B -> S-Adenosyl-L-homocysteine + 3 proton + Precorrin 4 in the cytosol. precorrin-3B C17-methyltransferase (EC 2.1.1.131), encoded by 1212559.4.2696_9.peg or 1212559.4.2697_9.peg.
- S-Adenosyl-L-methionine + Precorrin 4 -> S-Adenosyl-L-homocysteine + proton + Precorrin 5 in the cytosol. precorrin-4 C11-methyltransferase (EC 2.1.1.133), encoded by 1212559.4.2698.peg.
- proton + Nicotinamide adenine dinucleotide phosphate - reduced + Precorrin 6A -> Nicotinamide adenine dinucleotide phosphate + Precorrin 6B in the cytosol. precorrin-6A reductase (EC 1.3.1.54), encoded by 1212559.4.2695_15.peg.
- 2 S-Adenosyl-L-methionine + Precorrin 6B -> 2 S-Adenosyl-L-homocysteine + Carbon dioxide + 2 proton + Precorrin 8 in the cytosol. precorrin-6Y C5,15-methyltransferase (decarboxylating) (EC 2.1.1.132), encoded by 1212559.4.2699_17.peg.
- proton + Precorrin 8 -> Hydrogenobyrinate in the cytosol. precorrin-8X methylmutase (EC 5.4.1.2), encoded by 1212559.4.2702_24.peg.
- 2 ATP + 2 L-glutamine + Water + Hydrogenobyrinate -> 2 ADP + 2 L-glutamate + proton + Hydrogenobyrinate a,c diamide + Diphosphate in the cytosol. Hydrogenobyrinate  <=> Hydrogenobyrinate a,c diamide (EC 6.3.5.9, 6.3.5.11), encoded by 1212559.4.2704_27.peg.
- N1-(5-Phospho-alpha-D-ribosyl)-5,6-dimethylbenzimidazole + Water -> hydrogenphosphate + N1-(alpha-D-ribosyl)-5,6-dimethylbenzimidazole in the cytosol. alpha-ribazole 5-phosphate phosphatase (EC 3.1.3.-), encoded by B388_RS0105100.

Genes: 1212559.4.2687_35.peg, 1212559.4.1806.peg, 1212559.4.2703_33.peg, 1212559.4.2688.peg, B388_RS0113310, WP_000951814.1, B388_RS0100755, 1212559.4.2685_37.peg, 1212559.4.2686_37.peg, B388_RS0109910, B388_RS0113485, 1212559.4.2696_9.peg, 1212559.4.2697_9.peg, 1212559.4.2701_13.peg, 1212559.4.2700_21.peg, 1212559.4.2695_15.peg, 1212559.4.2702_24.peg, B388_RS0116120, 1212559.4.2001_31.peg, 1212559.4.2719_31.peg, 1212559.4.2704_27.peg, B388_RS0121455, 1212559.4.2698.peg, 1212559.4.2693.peg, 1212559.4.2699_17.peg, B388_RS0119470, B388_RS0105100, 1212559.4.2694_3.peg, 1212559.4.4361_1_2.peg, B388_RS0113345, 1212559.4.1034.peg

Subsystem: Vitamin B12 metabolism